Path2Models BMID000000141201: genome-scale metabolic model of Oscillibacter valericigenes (strain DSM 18026 / NBRC 101213 / Sjm18-20)
Generated automatically from KEGG and MetaCyc with the SuBliMinaL Toolbox for the Path2Models project (PMID 24180668). The file also holds 1432 placeholder transport steps without genes, one for each metabolite, which are not listed.

The model has 1426 reactions, 2801 metabolites and 1303 genes. Metabolites by compartment: intracellular 1384, extracellular 1384, biomass 33.
The model assigns no subsystems; reactions are grouped by the KEGG pathway of their KEGG reaction, so a group may be only a fragment of its pathway. Arrows are two-way because the pipeline did not curate directions.

Subsystems (reactions, genes):
- Reactions with no subsystem: 544, 511
- Purine metabolism: 94, 100
- Pyrimidine metabolism: 80, 72
- Arginine and proline metabolism: 48, 80
- Fatty acid biosynthesis: 43, 13
- Glycolysis / Gluconeogenesis: 38, 79
- Cysteine and methionine metabolism: 38, 62
- Pyruvate metabolism: 36, 85
- Glycine, serine and threonine metabolism: 29, 71
- Butanoate metabolism: 29, 75
- One carbon pool by folate: 29, 34
- Phenylalanine, tyrosine and tryptophan biosynthesis: 29, 45
- Alanine, aspartate and glutamate metabolism: 27, 56
- Carbon fixation pathways in prokaryotes: 26, 89
- Pentose phosphate pathway: 25, 34
- Amino sugar and nucleotide sugar metabolism: 24, 34
- Aminoacyl-tRNA biosynthesis: 23, 45
- Methane metabolism: 21, 73
- Citrate cycle (TCA cycle): 21, 55
- Valine, leucine and isoleucine degradation: 21, 39
- Carbon fixation in photosynthetic organisms: 20, 38
- Valine, leucine and isoleucine biosynthesis: 20, 24
- Pantothenate and CoA biosynthesis: 19, 24
- Glyoxylate and dicarboxylate metabolism: 18, 31
- Lysine biosynthesis: 18, 28
- Terpenoid backbone biosynthesis: 17, 23
- Histidine metabolism: 17, 32
- Nicotinate and nicotinamide metabolism: 17, 16
- Glutathione metabolism: 16, 10
- Peptidoglycan biosynthesis: 16, 28
- Propanoate metabolism: 15, 30
- Nitrogen metabolism: 15, 21
- Phenylalanine metabolism: 14, 26
- Thiamine metabolism: 14, 20
- Vitamin B6 metabolism: 14, 11
- Starch and sucrose metabolism: 13, 17
- Glycerophospholipid metabolism: 13, 18
- Folate biosynthesis: 12, 7
- Fructose and mannose metabolism: 11, 17
- Lysine degradation: 11, 18
- Galactose metabolism: 10, 5
- Fatty acid degradation: 10, 27
- Riboflavin metabolism: 10, 10
- Biotin metabolism: 9, 8
- Porphyrin and chlorophyll metabolism: 9, 12
- Tyrosine metabolism: 8, 10
- Selenocompound metabolism: 8, 13
- Pentose and glucuronate interconversions: 7, 15
- Benzoate degradation: 7, 14
- beta-Alanine metabolism: 7, 6
- D-Glutamine and D-glutamate metabolism: 7, 22
- Glycerolipid metabolism: 7, 15
- alpha-Linolenic acid metabolism: 6, 6
- Steroid degradation: 6, 0
- Biosynthesis of unsaturated fatty acids: 5, 7
- Cyanoamino acid metabolism: 5, 15
- Ascorbate and aldarate metabolism: 4, 5
- Tryptophan metabolism: 4, 10
- C5-Branched dibasic acid metabolism: 4, 7
- Tropane, piperidine and pyridine alkaloid biosynthesis: 4, 8
- Xylene degradation: 4, 4
- Taurine and hypotaurine metabolism: 4, 11
- Fatty acid elongation: 3, 12
- Sulfur metabolism: 3, 8
- Glucosinolate biosynthesis: 3, 2
- Ubiquinone and other terpenoid-quinone biosynthesis: 3, 5
- Arachidonic acid metabolism: 3, 3
- Chloroalkane and chloroalkene degradation: 3, 2
- Synthesis and degradation of ketone bodies: 2, 5
- Novobiocin biosynthesis: 2, 5
- Isoquinoline alkaloid biosynthesis: 2, 4
- Dioxin degradation: 2, 3
- Phosphonate and phosphinate metabolism: 2, 4
- D-Alanine metabolism: 2, 8
- Streptomycin biosynthesis: 2, 2
- Naphthalene degradation: 2, 1
- Styrene degradation: 2, 3
- Lipoic acid metabolism: 2, 2
- Atrazine degradation: 2, 1
- Primary bile acid biosynthesis: 2, 1
- Aminobenzoate degradation: 2, 4
- Inositol phosphate metabolism: 1, 2
- Caprolactam degradation: 1, 5
- Benzoxazinoid biosynthesis: 1, 3
- Butirosin and neomycin biosynthesis: 1, 1
- Polyketide sugar unit biosynthesis: 1, 1
- Biosynthesis of vancomycin group antibiotics: 1, 1
- Tetracycline biosynthesis: 1, 4
- Aflatoxin biosynthesis: 1, 4
- Nitrotoluene degradation: 1, 12
- Zeatin biosynthesis: 1, 1
- Biosynthesis of ansamycins: 1, 2
- Geraniol degradation: 1, 1
- Bisphenol degradation: 1, 1

Biomass reaction BIOMASS_REACTION: glycine + L-tyrosine zwitterion + L-aspartate(1-) + L-lysinium(1+) + L-threonine zwitterion + L-isoleucine zwitterion + L-leucine zwitterion + L-valine zwitterion + L-argininium(1+) + L-asparagine zwitterion + glutamate(1-) + L-glutamine zwitterion + L-proline + L-histidine zwitterion + L-alanine zwitterion + L-serine + L-cysteine zwitterion + L-methionine zwitterion + L-phenylalanine + L-tryptophan zwitterion + AMP + GMP(3-) + CMP + UMP(2-) + dAMP + dGMP(2-) + dCMP(2-) + dTMP + glycogen + ATP => ADP + phosphate + biomass